Cardiolipin Biosynthesis CL(a-13:0/i-15:0/17:0/i-18:0) (SMP0396021)

Organism: Homo sapiens
Category: Metabolite Pathway / Metabolic

Description:
Cardiolipin (CL) is an important component of the inner mitochondrial membrane where it constitutes about 20% of the total lipid composition. It is essential for the optimal function of numerous enzymes that are involved in mitochondrial energy metabolism (Wikipedia). Cardiolipin biosynthesis occurs mainly in the mitochondria, but there also exists an alternative synthesis route for CDP-diacylglycerol that takes place in the endoplasmic reticulum. This second route may supplement this pathway. All membrane-localized enzymes are coloured dark green in the image. First, dihydroxyacetone phosphate (or glycerone phosphate) from glycolysis is used by the cytosolic enzyme glycerol-3-phosphate dehydrogenase [NAD(+)] to synthesize sn-glycerol 3-phosphate. Second, the mitochondrial outer membrane enzyme glycerol-3-phosphate acyltransferase esterifies an acyl-group to the sn-1 position of sn-glycerol 3-phosphate to form 1-acyl-sn-glycerol 3-phosphate (lysophosphatidic acid or LPA). Third, the enzyme 1-acyl-sn-glycerol-3-phosphate acyltransferase converts LPA into phosphatidic acid (PA or 1,2-diacyl-sn-glycerol 3-phosphate) by esterifying an acyl-group to the sn-2 position of the glycerol backbone. PA is then transferred to the inner mitochondrial membrane to continue cardiolipin synthesis. Fourth, magnesium-dependent phosphatidate cytidylyltransferase catalyzes the conversion of PA into CDP-diacylglycerol. Fifth, CDP-diacylglycerol--glycerol-3-phosphate 3-phosphatidyltransferase synthesizes phosphatidylglycerophosphate (PGP). Sixth, phosphatidylglycerophosphatase and protein-tyrosine phosphatase dephosphorylates PGP to form phosphatidylglycerol (PG). Last, cardiolipin synthase catalyzes the synthesis of cardiolipin by transferring a phosphatidyl group from a second CDP-diacylglycerol to PG. It requires a divalent metal cation cofactor.

Reactions among these elements:
1. Dihydroxyacetone phosphate + NADH => Glycerol 3-phosphate + NAD; catalysed by Glycerol-3-phosphate dehydrogenase [NAD(+)], cytoplasmic (GPD1)
2. Anteisotridecanoyl-CoA + Glycerol 3-phosphate => Coenzyme A + LysoPA(a-13:0/0:0); catalysed by Glycerol-3-phosphate acyltransferase (GPAM)
3. LysoPA(a-13:0/0:0) + Isopentadecanoyl-CoA => PA(a-13:0/i-15:0) + Coenzyme A; catalysed by 1-Acyl-sn-glycerol-3-phosphate acyltransferase epsilon (AGPAT5)
4. Cytidine triphosphate + PA(a-13:0/i-15:0) => Pyrophosphate + CDP-DG(a-13:0/i-15:0); catalysed by Phosphatidate cytidylyltransferase 2 (CDS2)
5. CDP-DG(a-13:0/i-15:0) + Glycerol 3-phosphate => PGP(a-13:0/i-15:0) + Cytidine monophosphate; catalysed by CDP-diacylglycerol--glycerol-3-phosphate 3-phosphatidyltransferase, mitochondrial (PGS1)

Proteins:
Glycerol-3-phosphate dehydrogenase [NAD(+)], cytoplasmic (GPD1, P21695); 1-Acyl-sn-glycerol-3-phosphate acyltransferase epsilon (AGPAT5, Q9NUQ2); Phosphatidate cytidylyltransferase 2 (CDS2, O95674); CDP-diacylglycerol--glycerol-3-phosphate 3-phosphatidyltransferase, mitochondrial (PGS1, Q32NB8); Phosphatidylglycerophosphatase and protein-tyrosine phosphatase 1 (PTPMT1, Q8WUK0); Cardiolipin synthase (CRLS1, Q9UJA2); Glycerol-3-phosphate acyltransferase

Genes in the diagram:
GPAM

Metabolites:
Anteisotridecanoyl-CoA; CDP-DG(a-13:0/i-15:0); Coenzyme A; Cytidine monophosphate; Cytidine triphosphate; Dihydroxyacetone phosphate; Glycerol 3-phosphate; Hydrogen Ion; Isopentadecanoyl-CoA; LysoPA(a-13:0/0:0); NAD; NADH; PA(a-13:0/i-15:0); PG(16:0/16:0); PGP(a-13:0/i-15:0); Phosphate; Pyrophosphate; Water

References:
PMID 16678169, PMID 21173190, PMID 22409430, PMID 16460752, PMID 24549054, PMID 7772607, PMID 14702039, PMID 17974005